Clostridium difficile R20291 (csbl/Jenior_CdifficileGENRE_2021): Histidine metabolism
Organism: Clostridioides difficile R20291
14 reactions and 12 genes.
The model file names no subsystems; reactions are grouped by the subsystem or pathway that their identifiers have in BiGG, VMH, KEGG or MetaCyc, so a group may be only a fragment of its pathway.

reaction | equation | compartment | EC | gene rule | PMID
rxn02320_c: 5-Amino-2-oxopentanoate:2-oxoglutarate aminotransferase | 2-Oxoglutarate + L-histidinol-phosphate ⇌ L-Glutamate + imidazole acetol-phosphate | cytosol | 2.6.1.9 | - | -
rxn01639_c: N-Formimino-L-glutamate formiminohydrolase | L-Glutamate + Formamide → H2O + N-Formimino-L-glutamate | cytosol | 3.5.3.8 | 645463.3.peg.234 | -
rxn01641_c: 5-Formiminotetrahydrofolate:L-glutamate N-formiminotransferase | L-Glutamate + 5-Formiminotetrahydrofolate ⇌ Tetrahydrofolate + N-Formimino-L-glutamate | cytosol | 2.1.2.5 | 645463.3.peg.2630 | -
rxn00789_c: 1-(5-phospho-D-ribosyl)-ATP:diphosphate phospho-alpha-D-ribosyl-transferase | ATP + PRPP → PPi + H+ + Phosphoribosyl-ATP | cytosol | 2.4.2.17 | 645463.3.peg.1476 | -
rxn02834_c: Phosphoribosyl-ATP pyrophosphohydrolase | H2O + Phosphoribosyl-ATP → PPi + 2 H+ + Phosphoribosyl-AMP | cytosol | 3.6.1.31 | 645463.3.peg.1483 and 645463.3.peg.1483 | -
rxn02835_c: 1-(5-phospho-D-ribosyl)-AMP 1,6-hydrolase | H2O + Phosphoribosyl-AMP ⇌ phosphoribosylformiminoaicar-phosphate | cytosol | 3.5.4.19 | 645463.3.peg.1483 and 645463.3.peg.1483 | -
rxn03175_c: N-(5'-Phospho-D-ribosylformimino)-5-amino-1- (5''-phospho-D-ribosyl)-4-imidazolecarboxamide ketol-isomerase | H+ + phosphoribosylformiminoaicar-phosphate ⇌ phosphoribulosylformimino-AICAR-phosphate | cytosol | 5.3.1.16 | 645463.3.peg.1481 | -
rxn03135_c: Imidazole-glycerol-3-phosphate synthase | L-Glutamine + phosphoribulosylformimino-AICAR-phosphate → L-Glutamate + 2 H+ + D-erythro-imidazol-glycerol-phosphate + AICAR | cytosol | 2.4.2.-, 4.1.3.-, 4.3.2.10 | 645463.3.peg.1482 | -
rxn02473_c: D-erythro-1-(Imidazol-4-yl)glycerol 3-phosphate hydro-lyase | D-erythro-imidazol-glycerol-phosphate → H2O + imidazole acetol-phosphate | cytosol | 4.2.1.19 | 645463.3.peg.1479 | -
rxn02160_c: L-Histidinol-phosphate phosphohydrolase | H2O + L-histidinol-phosphate → Phosphate + L-Histidinol | cytosol | 3.1.3.15 | 645463.3.peg.2246 or 645463.3.peg.721 | -
rxn02159_c: L-Histidinol:NAD+ oxidoreductase | NAD + L-Histidinol ⇌ NADH + H+ + L-Histidinal | cytosol | 1.1.1.23 | 645463.3.peg.1582 or 645463.3.peg.1582 | -
rxn00863_c: L-Histidinal:NAD+ oxidoreductase | H2O + NAD + L-Histidinal → NADH + 2 H+ + L-Histidine | cytosol | 1.1.1.23 | 645463.3.peg.1582 or 645463.3.peg.1582 | -
rxn00376_c: N-Formyl-L-aspartate amidohydrolase | H2O + N-Formyl-L-aspartate ⇌ L-Aspartate + Formate | cytosol | 3.5.1.15, 3.5.1.8 | 645463.3.peg.1323 | -
rxn02853_c: Imidazole acetaldehyde:NAD+ oxidoreductase | H2O + NAD + Imidazole acetaldehyde → NADH + 2 H+ + 4-Imidazoleacetate | cytosol | 1.2.1.3 | 645463.3.peg.2261 | -